GCA_002222615.2 (dienerlab/2026_strain_course): methylglyoxal degradation III
Organism: an organism or community that the file does not name
27 reactions and 3 genes.

- NAD + Glycerol ⇌ H+ + NADH + D-Glyceraldehyde in the cytosol. Glycerol:NAD+ oxidoreductase (EC 1.1.1.21), encoded by CP022412_2_1127 or CP022412_2_304.
- NADP + Glycerol ⇌ H+ + NADPH + D-Glyceraldehyde in the cytosol. Glycerol:NADP+ oxidoreductase (EC 1.1.1.21), encoded by CP022412_2_1127 or CP022412_2_2830 or CP022412_2_304.
- NADP + Xylitol ⇌ H+ + NADPH + Xylose in the cytosol. Xylitol:NADP+ oxidoreductase (EC 1.1.1.21), encoded by CP022412_2_2830 or CP022412_2_304.
- NAD + L-Lyxitol ⇌ H+ + NADH + L-Arabinose in the cytosol. L-Arabitol:NAD+ 1-oxidoreductase (EC 1.1.1.21), encoded by CP022412_2_2830 or CP022412_2_304.
- NADP + L-Lyxitol ⇌ H+ + NADPH + L-Arabinose in the cytosol. L-Arabitol:NADP+ 1-oxidoreductase (EC 1.1.1.21), encoded by CP022412_2_2830 or CP022412_2_304.
- NADP + Sorbitol ⇌ H+ + NADPH + D-Glucose in the cytosol. D-Glucitol:NADP+ 1-oxidoreductase (EC 1.1.1.21), encoded by CP022412_2_2830 or CP022412_2_304.
- NADP + 1,2-Propanediol ⇌ H+ + NADPH + Lactaldehyde in the cytosol. Propane-1,2-diol:NAD+ 1-oxidoreductase (EC 1.1.1.21), encoded by CP022412_2_2830 or CP022412_2_304.
- NAD + Lactaldehyde ⇌ H+ + NADH + 2-Oxopropanal in the cytosol. Lactaldehyde:NAD+ 1-oxidoreductase (EC 1.1.1.21), encoded by CP022412_2_2830 or CP022412_2_304.
- NAD + D-Lactaldehyde ⇌ H+ + NADH + 2-Oxopropanal in the cytosol. (R)-Lactaldehyde:NAD+ oxidoreductase (EC 1.1.1.21), encoded by CP022412_2_2830 or CP022412_2_304.
- H+ + NADPH + 2-Oxopropanal ⇌ NADP + Acetol in the cytosol. aldose reductase (methylglyoxal) (EC 1.1.1.21), encoded by CP022412_2_2830 or CP022412_2_304.
- NAD + L-Lactaldehyde ⇌ H+ + NADH + 2-Oxopropanal in the cytosol. Lactaldehyde:NAD+ 1-oxidoreductase (EC 1.1.1.21), encoded by CP022412_2_2830 or CP022412_2_304.
- NAD + Alditol ⇌ H+ + NADH + Aldose in the cytosol. Alditol:NAD+ 1-oxidoreductase (EC 1.1.1.21), encoded by CP022412_2_2830 or CP022412_2_304.
- NADP + Alditol ⇌ H+ + NADPH + Aldose in the cytosol. Alditol:NADP+ 1-oxidoreductase (EC 1.1.1.21), encoded by CP022412_2_2830 or CP022412_2_304.
- H+ + NADH + Galactose ⇌ NAD + Dulcose in the cytosol. galactitol:NAD+ 1-oxidoreductase (EC 1.1.1.21), encoded by CP022412_2_2830 or CP022412_2_304.
- H+ + NADPH + Galactose ⇌ NADP + Dulcose in the cytosol. galactitol:NADP+ 1-oxidoreductase (EC 1.1.1.21), encoded by CP022412_2_2830 or CP022412_2_304.
- H+ + NADH + beta D-Galactose ⇌ NAD + Dulcose in the cytosol. galactitol:NAD+ 1-oxidoreductase (EC 1.1.1.21), encoded by CP022412_2_2830 or CP022412_2_304.
- H+ + NADH + alpha-D-Galactose ⇌ NAD + Dulcose in the cytosol. galactitol:NAD+ 1-oxidoreductase (EC 1.1.1.21), encoded by CP022412_2_2830 or CP022412_2_304.
- H+ + NADPH + beta D-Galactose ⇌ NADP + Dulcose in the cytosol. galactitol:NADP+ 1-oxidoreductase (EC 1.1.1.21), encoded by CP022412_2_2830 or CP022412_2_304.
- H+ + NADPH + alpha-D-Galactose ⇌ NADP + Dulcose in the cytosol. galactitol:NADP+ 1-oxidoreductase (EC 1.1.1.21), encoded by CP022412_2_2830 or CP022412_2_304.
- NADP + Xylitol ⇌ H+ + NADPH + alpha-D-Xylose in the cytosol. xylitol:NADP+ oxidoreductase (EC 1.1.1.21), encoded by CP022412_2_2830 or CP022412_2_304.
- NADP + Xylitol ⇌ H+ + NADPH + beta-D-Xylose in the cytosol. xylitol:NADP+ oxidoreductase (EC 1.1.1.21), encoded by CP022412_2_2830 or CP022412_2_304.
- NAD + L-Lyxitol ⇌ H+ + NADH + beta-L-Arabinose in the cytosol. L-Arabitol:NAD+ 1-oxidoreductase (EC 1.1.1.21), encoded by CP022412_2_2830 or CP022412_2_304.
- NADP + L-Lyxitol ⇌ H+ + NADPH + beta-L-Arabinose in the cytosol. L-Arabitol:NADP+ 1-oxidoreductase (EC 1.1.1.21), encoded by CP022412_2_2830 or CP022412_2_304.
- NAD + L-Lyxitol ⇌ H+ + NADH + alpha-L-Arabinose in the cytosol. L-Arabitol:NAD+ 1-oxidoreductase (EC 1.1.1.21), encoded by CP022412_2_2830 or CP022412_2_304.
- NADP + L-Lyxitol ⇌ H+ + NADPH + alpha-L-Arabinose in the cytosol. L-Arabitol:NADP+ 1-oxidoreductase (EC 1.1.1.21), encoded by CP022412_2_2830 or CP022412_2_304.
- NADP + (2S)-propane-1,2-diol ⇌ H+ + NADPH + L-Lactaldehyde in the cytosol. Propane-1,2-diol:NAD+ 1-oxidoreductase (EC 1.1.1.21), encoded by CP022412_2_2830 or CP022412_2_304.
- NADP + (R)-1,2-Propanediol ⇌ H+ + NADPH + D-Lactaldehyde in the cytosol. Propane-1,2-diol:NAD+ 1-oxidoreductase (EC 1.1.1.21), encoded by CP022412_2_2830 or CP022412_2_304.